One subsystem of Gut microbiome atlas model msp_0279, a genome-scale metabolic model of Cloacibacillus porcorum (metagenomic species pangenome msp_0279): 9 reactions.
The model file names no subsystems; reactions are grouped by the subsystem or pathway that their identifiers have in BiGG, VMH, KEGG or MetaCyc, so a group may be only a fragment of its pathway.

1. 1-(5-Phospho-D-ribosyl)-ATP:pyrophosphate phosphoribosyl-transferase, EC 2.4.2.17
   ATP + PRPP -> PPi + Phosphoribosyl-ATP  (cytosol)

2. Nalpha-(beta-alanyl)-L-histidine hydrolase, EC 3.4.13.3, 3.4.13.20
   H2O + Carnosine <-> beta-Alanine + L-Histidine  (cytosol)

3. L-Histidine ammonia-lyase, EC 4.3.1.3
   L-Histidine <-> NH3 + Urocanate  (cytosol)

4. 4-imidazolone-5-propanoate amidohydrolase, EC 3.5.2.7
   H2O + 4-Imidazolone-5-propanoate -> N-Formimino-L-glutamate  (cytosol)

5. 5-Formiminotetrahydrofolate:L-glutamate N-formiminotransferase, EC 2.1.2.5
   L-Glutamate + 5-Formiminotetrahydrofolate <-> Tetrahydrofolate + N-Formimino-L-glutamate  (cytosol)

6. 4,5-Dihydro-4-oxo-5-imidazolepropanoate hydro-lyase, EC 4.2.1.49
   4-Imidazolone-5-propanoate -> H2O + Urocanate  (cytosol)

7. 5-Amino-2-oxopentanoate:2-oxoglutarate aminotransferase, EC 2.6.1.9
   2-Oxoglutarate + L-histidinol-phosphate <-> L-Glutamate + imidazole acetol-phosphate  (cytosol)

8. Imidazole acetaldehyde:NAD+ oxidoreductase, EC 1.2.1.3
   H2O + NAD + Imidazole acetaldehyde -> NADH + 2 H+ + 4-Imidazoleacetate  (cytosol)

9. Imidazole-glycerol-3-phosphate synthase, EC 2.4.2.-, 4.1.3.-, 4.3.2.10
   L-Glutamine + phosphoribulosylformimino-AICAR-phosphate -> L-Glutamate + H+ + D-erythro-imidazol-glycerol-phosphate + AICAR  (cytosol)

Subsystem: Histidine metabolism